Galactose metabolism in Pseudomonas fulva (strain 12-X)
Subsystem of Path2Models BMID000000141658, a genome-scale metabolic model of Pseudomonas fulva (strain 12-X). It holds 10 reactions and 15 genes.
The model assigns no subsystems; reactions are grouped by the KEGG pathway of their KEGG reaction, so a group may be only a fragment of its pathway. Arrows are two-way because the pipeline did not curate directions.

1. alpha-D-Glucose 1-phosphate 1,6-phosphomutase, EC 5.4.2.10, 5.4.2.2, 5.4.2.5, 5.4.2.6, 5.4.2.8
   alpha-D-glucose 6-phosphate(2-) <=> alpha-D-glucose 1-phosphate(2-)  (intracellular)
   Genes: Psefu_1802 or Psefu_4306 or MetaCyc_GHQV_1832_MONOMER or MetaCyc_GHQV_4386_MONOMER

2. UTP:alpha-D-glucose-1-phosphate uridylyltransferase, EC 2.7.7.9
   H(+) + diphosphate(3-) + UDP-D-glucose(2-) <=> H(+) + UTP (3-) + alpha-D-glucose 1-phosphate(2-)  (intracellular)
   Genes: Psefu_2420 or MetaCyc_GHQV_2432_MONOMER or MetaCyc_GHQV_2453_MONOMER

3. UDP-glucose:alpha-D-galactose-1-phosphate uridylyltransferase, EC 2.7.7.12
   alpha-D-galactose 1-phosphate(2-) + UDP-D-glucose(2-) <=> alpha-D-glucose 1-phosphate(2-) + UDP-alpha-D-galactose  (intracellular)

4. UDP-glucose 4-epimerase, EC 5.1.3.2
   UDP-D-glucose(2-) <=> UDP-alpha-D-galactose  (intracellular)
   Genes: Psefu_0674 or MetaCyc_GHQV_691_MONOMER

5. UDP-D-galactopyranose furanomutase, EC 5.4.99.9
   UDP-alpha-D-galactose <=> UDP-alpha-D-galactofuranose  (intracellular)

6. ATP:alpha-D-glucose 6-phosphotransferase, EC 2.7.1.1, 2.7.1.2
   H(+) + alpha-D-glucose 6-phosphate(2-) + ADP <=> ATP + alpha-D-glucose  (intracellular)
   Genes: Psefu_2059

7. alpha-D-Glucose 6-phosphate phosphohydrolase, EC 3.1.3.9
   H2O + alpha-D-glucose 6-phosphate(2-) <=> phosphate + alpha-D-glucose  (intracellular)
   Genes: Psefu_2059

8. 2-dehydro-3-deoxy-D-galactonate-6-phosphate D-glyceraldehyde-3-phosphate-lyase (pyruvate-forming), EC 4.1.2.21
   pyruvate + D-glyceraldehyde 3-phosphate <=> 6-phosphonato-2-dehydro-3-deoxy-D-galactate(3-)  (intracellular)
   Genes: Psefu_0392 or MetaCyc_GHQV_398_MONOMER

9. ATP:2-dehydro-3-deoxy-galactonokinase, EC 2.7.1.58
   H(+) + ADP + 6-phosphonato-2-dehydro-3-deoxy-D-galactate(3-) <=> 2-dehydro-3-deoxy-D-galactonate + ATP  (intracellular)
   Genes: Psefu_2510 or MetaCyc_GHQV_2547_MONOMER

10. D-Galactonate hydro-lyase, EC 4.2.1.6
   D-galactonate <=> 2-dehydro-3-deoxy-D-galactonate + H2O  (intracellular)
   Genes: MetaCyc_GHQV_3570_MONOMER